AGORA2 Alloscardovia omnicolens DSM 21503: Citric acid cycle
Organism: Alloscardovia omnicolens DSM 21503
6 reactions and 4 genes.

1. aconitase (half-reaction A, Citrate hydro-lyase), EC 4.2.1.3
   Citrate ⇌ cis-Aconitate + H2O  (cytosol)
   Genes: acnA and unknown gene

2. aconitase (half-reaction B, Isocitrate hydro-lyase), EC 4.2.1.3
   cis-Aconitate + H2O ⇌ Isocitrate  (cytosol)
   Genes: acnA and unknown gene

3. fumarate reductase, EC 1.3.99.1
   2-Demethylmenaquinol 8 + Fumarate → 2-Demethylmenaquinone 8 + Succinate  (cytosol)

4. succinyl-CoA synthetase (ADP-forming), EC 6.2.1.5
   ATP + CoA + Succinate ⇌ ADP + phosphate + Succinyl-CoA  (cytosol)
   Genes: sucC and sucD

5. fumarate reductase, EC 1.3.99.1
   Fumarate + Ubiquinol-8 → Ubiquinone-8 + Succinate  (cytosol)

6. Oxaloacetate synthase, reversible, EC 2.3.3.1, 2.3.3.3, 4.1.3.7
   Citrate + CoA + H+ ⇌ Acetyl-CoA + H2O + Oxaloacetate  (cytosol)
   Genes: G464_RS0105025